One subsystem of AGORA2 Escherichia coli KTE38, a genome-scale metabolic model of Escherichia coli KTE38, version 2.01: 11 reactions and 21 genes.

1. 3, 4-Dihydroxyphenylethyleneglycol:NAD+ Oxidoreductase, EC 1.1.1.1
   3,4-Dihydroxymandelaldehyde + proton + Nicotinamide adenine dinucleotide - reduced ⇌ 3,4-Dihydroxyphenylethyleneglycol + Nicotinamide adenine dinucleotide  (cytosol)
   Genes: WG7_RS19405 or WP_001058802.1 or WG7_RS08430 or WG7_RS23205 or WG7_RS12490 or WP_000135343.1 or WG7_RS21635
   Rhea 31150; KEGG R04880; MetaNetX MNXR94833

2. Gentisate:oxygen 1,2-oxidoreductase (decyclizing)
   2,5-dihydroxybenzoate + O2 ⇌ proton + Maleylpyruvate  (cytosol)
   Genes: WP_000131696.1 or WG7_RS06300

3. 3-Maleylpyruvate cis-trans-isomerase
   Maleylpyruvate ⇌ 3-Fumarylpyruvate  (cytosol)
   Genes: WP_000861334.1

4. Arogenate dehydrogenase (NAD+), EC 1.3.1.43
   L-Arogenate + Nicotinamide adenine dinucleotide ⇌ Carbon dioxide + Nicotinamide adenine dinucleotide - reduced + L-tyrosine  (cytosol)
   Genes: 1169355.3.3330_10_23.peg
   MetaNetX MNXR7251

5. 2-iminoacetate synthase
   S-Adenosyl-L-methionine + Nicotinamide adenine dinucleotide phosphate - reduced + L-tyrosine ⇌ 5-Deoxyadenosine + proton + Iminoglycine + L-methionine + Nicotinamide adenine dinucleotide phosphate + p-Cresol  (cytosol)
   Genes: 1169355.3.4903.peg

6. Tyrosine Transaminase, EC 2.6.1.1, 2.6.1.5, 2.6.1.57, 2.6.1.9
   2-Oxoglutarate + L-tyrosine ⇌ 3-(4-hydroxyphenyl)pyruvate + L-glutamate  (cytosol)
   Genes: 1169355.3.1440_21.peg or 1169355.3.2176_20.peg or 1169355.3.2645_21.peg or 1169355.3.3396_21.peg or 1169355.3.4979_16.peg
   KEGG R00734; MetaNetX MNXR105000

7. 4-Hydroxyphenylpyruvate:Oxygen Oxidoreductase, EC 1.13.11.27
   3-(4-hydroxyphenyl)pyruvate + O2 → Carbon dioxide + homogentisate  (cytosol)
   Genes: WG7_RS19690 or WG7_RS19690
   Rhea 16192; KEGG R02521; MetaNetX MNXR94843

8. 4-Hydroxyphenylpyruvate:oxygen oxidoreductase (decarboxylating)
   2 3-(4-hydroxyphenyl)pyruvate + O2 → 2 4-hydroxyphenylacetate + 2 Carbon dioxide  (cytosol)
   Genes: WP_000815366.1

9. prephenate dehydrogenase, EC 1.3.1.12
   Nicotinamide adenine dinucleotide + Prephenate → 3-(4-hydroxyphenyl)pyruvate + Carbon dioxide + Nicotinamide adenine dinucleotide - reduced  (cytosol)
   Genes: 1169355.3.3330_10_23.peg
   MetaNetX MNXR4402

10. PrephenateNADP+ oxidoreductase(decarboxylating), EC 1.3.1.13
   Nicotinamide adenine dinucleotide phosphate + Prephenate → 3-(4-hydroxyphenyl)pyruvate + Carbon dioxide + Nicotinamide adenine dinucleotide phosphate - reduced  (cytosol)
   Genes: WG7_RS03750
   MetaNetX MNXR4403

11. ATP:[protein]-L-tyrosine O-phosphotransferase (receptor-type)
   ATP + proton + Protein tyrosine ⇌ Protein Tyrosine Phosphate + ADP  (cytosol)
   Genes: WP_001222705.1

Genes: 1169355.3.4903.peg, WG7_RS19405, WP_001058802.1, WG7_RS08430, WG7_RS23205, WG7_RS12490, WP_000135343.1, WG7_RS21635, WG7_RS19690, WP_000815366.1, WP_000131696.1, WG7_RS06300, 1169355.3.3330_10_23.peg, WP_000861334.1, WG7_RS03750, WP_001222705.1, 1169355.3.1440_21.peg, 1169355.3.2176_20.peg, 1169355.3.2645_21.peg, 1169355.3.3396_21.peg, 1169355.3.4979_16.peg

Subsystem: Tyrosine metabolism